# Pyrimidine metabolism - Paenibacillus sp. M2
KEGG pathway pamz00240
Organism: Paenibacillus sp. M2 (Prokaryotes > Bacteria > Bacilli > Paenibacillus)
Derived from the reference map by orthology, which does not show that the pathway is active here.
Only part of this genome's gene assignments is listed here.
Class: Metabolism > Nucleotide metabolism

Reactions:
Uracil <=> 5,6-Dihydrouracil. 5,6-Dihydrouracil + NAD+ <=> Uracil + NADH + H+ (R00977, EC 1.3.1.1). Catalysed by dihydropyrimidine dehydrogenase (NAD+) subunit PreA: preA (ACETMN_30660).
Thymine <=> (R)-5,6-Dihydrothymine. (R)-5,6-Dihydrothymine + NAD+ <=> Thymine + NADH + H+ (R11026, EC 1.3.1.1). Catalysed by dihydropyrimidine dehydrogenase (NAD+) subunit PreA: preA.
L-Glutamine => Carbamoyl phosphate. 2 ATP + L-Glutamine + HCO3- + H2O <=> 2 ADP + Orthophosphate + L-Glutamate + Carbamoyl phosphate (R00575, EC 6.3.5.5). Catalysed by carbamoyl-phosphate synthase large subunit: carB (ACETMN_23540).
Orotate + 5-Phospho-alpha-D-ribose 1-diphosphate <=> Orotidine 5'-phosphate. Orotidine 5'-phosphate + Diphosphate <=> Orotate + 5-Phospho-alpha-D-ribose 1-diphosphate (R01870, EC 2.4.2.10). Catalysed by orotate phosphoribosyltransferase: pyrE (ACETMN_23530).
dTMP => dTDP. ATP + dTMP <=> ADP + dTDP (R02094, EC 2.7.4.9). Catalysed by dTMP kinase: tmk (ACETMN_00095).
UMP <=> UDP. ATP + UMP <=> ADP + UDP (R00158, EC 2.7.4.22). Catalysed by uridylate kinase: pyrH (ACETMN_11855).
dUMP => dUDP. ATP + dUMP <=> ADP + dUDP (R02098, EC 2.7.4.9). Catalysed by dTMP kinase: tmk.
